Cardiolipin Biosynthesis CL(18:4(6Z,9Z,12Z,15Z)/14:0/18:1(9Z)/20:4(5Z,8Z,11Z,14Z)) (SMP0218916)

Organism: Homo sapiens
Category: Metabolite Pathway / Metabolic

Summary:
Cardiolipin (CL) is an important component of the inner mitochondrial membrane where it constitutes about 20% of the total lipid composition. It is essential for the optimal function of numerous enzymes that are involved in mitochondrial energy metabolism (Wikipedia). Cardiolipin biosynthesis occurs mainly in the mitochondria, but there also exists an alternative synthesis route for CDP-diacylglycerol that takes place in the endoplasmic reticulum. This second route may supplement this pathway. All membrane-localized enzymes are coloured dark green in the image. First, dihydroxyacetone phosphate (or glycerone phosphate) from glycolysis is used by the cytosolic enzyme glycerol-3-phosphate dehydrogenase [NAD(+)] to synthesize sn-glycerol 3-phosphate. Second, the mitochondrial outer membrane enzyme glycerol-3-phosphate acyltransferase esterifies an acyl-group to the sn-1 position of sn-glycerol 3-phosphate to form 1-acyl-sn-glycerol 3-phosphate (lysophosphatidic acid or LPA). Third, the enzyme 1-acyl-sn-glycerol-3-phosphate acyltransferase converts LPA into phosphatidic acid (PA or 1,2-diacyl-sn-glycerol 3-phosphate) by esterifying an acyl-group to the sn-2 position of the glycerol backbone. PA is then transferred to the inner mitochondrial membrane to continue cardiolipin synthesis. Fourth, magnesium-dependent phosphatidate cytidylyltransferase catalyzes the conversion of PA into CDP-diacylglycerol. Fifth, CDP-diacylglycerol--glycerol-3-phosphate 3-phosphatidyltransferase synthesizes phosphatidylglycerophosphate (PGP). Sixth, phosphatidylglycerophosphatase and protein-tyrosine phosphatase dephosphorylates PGP to form phosphatidylglycerol (PG). Last, cardiolipin synthase catalyzes the synthesis of cardiolipin by transferring a phosphatidyl group from a second CDP-diacylglycerol to PG. It requires a divalent metal cation cofactor.

References:
PMID 16678169, PMID 21173190, PMID 22409430, PMID 16460752, PMID 24549054, PMID 7772607, PMID 14702039, PMID 17974005